One subsystem of EMBL GEMs Staphylococcus epidermidis ATCC 12228, a genome-scale metabolic model of Staphylococcus epidermidis ATCC 12228: 43 reactions and 40 genes.
The model file names no subsystems; reactions are grouped by the subsystem or pathway that their identifiers have in BiGG, VMH, KEGG or MetaCyc, so a group may be only a fragment of its pathway.

1. Acetaldehyde reversible transport
   Acetaldehyde [extracellular space] <-> Acetaldehyde [cytosol]
   Genes: none (spontaneous)

2. Alpha ketoglutaratemalate transporter
   2-Oxoglutarate [cytosol] + L-Malate [extracellular space] <-> L-Malate [cytosol] + 2-Oxoglutarate [extracellular space]
   Genes: NP_763807.1

3. L alanine reversible transport via proton symport
   L-Alanine [extracellular space] + H+ [extracellular space] <-> L-Alanine [cytosol] + H+ [cytosol]
   Genes: NP_764593.1

4. L arganine reversible transport via proton symport
   L-Arginine [extracellular space] + H+ [extracellular space] -> L-Arginine [cytosol] + H+ [cytosol]
   Genes: NP_765702.1

5. L-asparate transport via proton symport (3 H)
   L-Aspartate [extracellular space] + 3 H+ [extracellular space] -> L-Aspartate [cytosol] + 3 H+ [cytosol]
   Genes: NP_765725.1

6. Lysine/Cadaverine antiporter
   1,5-Diaminopentane [cytosol] + H+ [extracellular space] + L-Lysine [extracellular space] -> H+ [cytosol] + L-Lysine [cytosol] + 1,5-Diaminopentane [extracellular space]

7. Choline transport via proton symport
   Choline [extracellular space] + H+ [extracellular space] <-> Choline [cytosol] + H+ [cytosol]
   Genes: NP_765723.1

8. CO2 transporter via diffusion
   CO2 [extracellular space] <-> CO2 [cytosol]
   Genes: none (spontaneous)

9. Cytidine transport in via sodium symport
   Cytidine [extracellular space] + Sodium [extracellular space] -> Cytidine [cytosol] + Sodium [cytosol]
   Genes: NP_763838.1 or NP_763974.1

10. Deoxyribose transport via ABC system
   ATP [cytosol] + H2O [cytosol] + Deoxyribose [extracellular space] -> ADP [cytosol] + H+ [cytosol] + Phosphate [cytosol] + Deoxyribose [cytosol]

11. Ethanolamine transport via diffusion  extracellular
   Ethanolamine [extracellular space] <-> Ethanolamine [cytosol]

12. Fumarate transport via proton symport (3 H)
   Fumarate [extracellular space] + 3 H+ [extracellular space] -> Fumarate [cytosol] + 3 H+ [cytosol]
   Genes: NP_765725.1

13. Glyceraldehyde facilitated diffusion
   D-Glyceraldehyde [extracellular space] <-> D-Glyceraldehyde [cytosol]
   Genes: NP_764532.1

14. Glycolate transport via proton symport, reversible
   Glycolate [extracellular space] + H+ [extracellular space] <-> Glycolate [cytosol] + H+ [cytosol]

15. Glycerol transport via channel
   Glycerol [cytosol] <-> Glycerol [extracellular space]
   Genes: NP_764532.1

16. Glycine reversible transport via proton symport
   Glycine [extracellular space] + H+ [extracellular space] <-> Glycine [cytosol] + H+ [cytosol]
   Genes: NP_765447.1

17. Glutathione transport
   Reduced glutathione [extracellular space] -> Reduced glutathione [cytosol]

18. Guanine reversible transport via proton symport
   Guanine [extracellular space] + H+ [extracellular space] -> Guanine [cytosol] + H+ [cytosol]
   Genes: NP_765382.1

19. H2O transport via diffusion
   H2O [extracellular space] <-> H2O [cytosol]
   Genes: none (spontaneous)

20. H2St
   Hydrogen sulfide [extracellular space] <-> Hydrogen sulfide [cytosol]
   Genes: none (spontaneous)

21. Hypoxanthine reversible transport via proton symport
   H+ [extracellular space] + Hypoxanthine [extracellular space] -> H+ [cytosol] + Hypoxanthine [cytosol]
   Genes: NP_765382.1

22. Potassium reversible transport  via proton symport
   H+ [extracellular space] + Potassium [extracellular space] -> H+ [cytosol] + Potassium [cytosol]
   Genes: NP_764341.1

23. L lactate reversible transport via proton symport
   H+ [extracellular space] + L-Lactate [extracellular space] <-> H+ [cytosol] + L-Lactate [cytosol]
   Genes: NP_765500.1

24. L lysine reversible transport via proton symport
   H+ [extracellular space] + L-Lysine [extracellular space] -> H+ [cytosol] + L-Lysine [cytosol]
   Genes: NP_764570.1 or NP_764911.1

25. Malate transport via proton symport (3 H)
   3 H+ [extracellular space] + L-Malate [extracellular space] -> 3 H+ [cytosol] + L-Malate [cytosol]
   Genes: NP_765725.1

26. Mannose-6-phosphate transport via phosphate antiport
   2 Phosphate [cytosol] + D-Mannose 6-phosphate [extracellular space] -> D-Mannose 6-phosphate [cytosol] + 2 Phosphate [extracellular space]
   Genes: NP_763719.1

27. Sodium proton antiporter  HNA is 11
   Sodium [cytosol] + H+ [extracellular space] -> H+ [cytosol] + Sodium [extracellular space]
   Genes: NP_764254.1 or NP_765428.1 or NP_765457.1 or NP_765619.1 or (NP_763953.1 and NP_763954.1 and NP_763955.1 and NP_763956.1 and NP_763957.1 and NP_763958.1 and NP_764201.1) or (NP_763953.1 and NP_763954.1 and NP_763955.1 and NP_763956.1 and NP_763957.1 and NP_764195.1 and NP_764201.1) or (NP_763953.1 and NP_763954.1 and NP_763955.1 and NP_763956.1 and NP_763958.1 and NP_764196.1 and NP_764201.1) or (NP_763953.1 and NP_763954.1 and NP_763955.1 and NP_763956.1 and NP_764195.1 and NP_764196.1 and NP_764201.1) or (NP_763953.1 and NP_763954.1 and NP_763955.1 and NP_763957.1 and NP_763958.1 and NP_764197.1 and NP_764201.1) or (NP_763953.1 and NP_763954.1 and NP_763955.1 and NP_763957.1 and NP_764195.1 and NP_764197.1 and NP_764201.1) or (NP_763953.1 and NP_763954.1 and NP_763955.1 and NP_763958.1 and NP_764196.1 and NP_764197.1 and NP_764201.1) or (NP_763953.1 and NP_763954.1 and NP_763955.1 and NP_764195.1 and NP_764196.1 and NP_764197.1 and NP_764201.1) or (NP_763953.1 and NP_763954.1 and NP_763956.1 and NP_763957.1 and NP_763958.1 and NP_764198.1 and NP_764201.1) or (NP_763953.1 and NP_763954.1 and NP_763956.1 and NP_763957.1 and NP_764195.1 and NP_764198.1 and NP_764201.1) or (NP_763953.1 and NP_763954.1 and NP_763956.1 and NP_763958.1 and NP_764196.1 and NP_764198.1 and NP_764201.1) or (NP_763953.1 and NP_763954.1 and NP_763956.1 and NP_764195.1 and NP_764196.1 and NP_764198.1 and NP_764201.1) or (NP_763953.1 and NP_763954.1 and NP_763957.1 and NP_763958.1 and NP_764197.1 and NP_764198.1 and NP_764201.1) or (NP_763953.1 and NP_763954.1 and NP_763957.1 and NP_764195.1 and NP_764197.1 and NP_764198.1 and NP_764201.1) or (NP_763953.1 and NP_763954.1 and NP_763958.1 and NP_764196.1 and NP_764197.1 and NP_764198.1 and NP_764201.1) or (NP_763953.1 and NP_763954.1 and NP_764195.1 and NP_764196.1 and NP_764197.1 and NP_764198.1 and NP_764201.1) or (NP_763953.1 and NP_763955.1 and NP_763956.1 and NP_763957.1 and NP_763958.1 and NP_764199.1 and NP_764201.1) or (NP_763953.1 and NP_763955.1 and NP_763956.1 and NP_763957.1 and NP_764195.1 and NP_764199.1 and NP_764201.1) or (NP_763953.1 and NP_763955.1 and NP_763956.1 and NP_763958.1 and NP_764196.1 and NP_764199.1 and NP_764201.1) or (NP_763953.1 and NP_763955.1 and NP_763956.1 and NP_764195.1 and NP_764196.1 and NP_764199.1 and NP_764201.1) or (NP_763953.1 and NP_763955.1 and NP_763957.1 and NP_763958.1 and NP_764197.1 and NP_764199.1 and NP_764201.1) or (NP_763953.1 and NP_763955.1 and NP_763957.1 and NP_764195.1 and NP_764197.1 and NP_764199.1 and NP_764201.1) or (NP_763953.1 and NP_763955.1 and NP_763958.1 and NP_764196.1 and NP_764197.1 and NP_764199.1 and NP_764201.1) or (NP_763953.1 and NP_763955.1 and NP_764195.1 and NP_764196.1 and NP_764197.1 and NP_764199.1 and NP_764201.1) or (NP_763953.1 and NP_763956.1 and NP_763957.1 and NP_763958.1 and NP_764198.1 and NP_764199.1 and NP_764201.1) or (NP_763953.1 and NP_763956.1 and NP_763957.1 and NP_764195.1 and NP_764198.1 and NP_764199.1 and NP_764201.1) or (NP_763953.1 and NP_763956.1 and NP_763958.1 and NP_764196.1 and NP_764198.1 and NP_764199.1 and NP_764201.1) or (NP_763953.1 and NP_763956.1 and NP_764195.1 and NP_764196.1 and NP_764198.1 and NP_764199.1 and NP_764201.1) or (NP_763953.1 and NP_763957.1 and NP_763958.1 and NP_764197.1 and NP_764198.1 and NP_764199.1 and NP_764201.1) or (NP_763953.1 and NP_763957.1 and NP_764195.1 and NP_764197.1 and NP_764198.1 and NP_764199.1 and NP_764201.1) or (NP_763953.1 and NP_763958.1 and NP_764196.1 and NP_764197.1 and NP_764198.1 and NP_764199.1 and NP_764201.1) or (NP_763953.1 and NP_764195.1 and NP_764196.1 and NP_764197.1 and NP_764198.1 and NP_764199.1 and NP_764201.1) or (NP_763954.1 and NP_763955.1 and NP_763956.1 and NP_763957.1 and NP_763958.1 and NP_764200.1 and NP_764201.1) or (NP_763954.1 and NP_763955.1 and NP_763956.1 and NP_763957.1 and NP_764195.1 and NP_764200.1 and NP_764201.1) or (NP_763954.1 and NP_763955.1 and NP_763956.1 and NP_763958.1 and NP_764196.1 and NP_764200.1 and NP_764201.1) or (NP_763954.1 and NP_763955.1 and NP_763956.1 and NP_764195.1 and NP_764196.1 and NP_764200.1 and NP_764201.1) or (NP_763954.1 and NP_763955.1 and NP_763957.1 and NP_763958.1 and NP_764197.1 and NP_764200.1 and NP_764201.1) or (NP_763954.1 and NP_763955.1 and NP_763957.1 and NP_764195.1 and NP_764197.1 and NP_764200.1 and NP_764201.1) or (NP_763954.1 and NP_763955.1 and NP_763958.1 and NP_764196.1 and NP_764197.1 and NP_764200.1 and NP_764201.1) or (NP_763954.1 and NP_763955.1 and NP_764195.1 and NP_764196.1 and NP_764197.1 and NP_764200.1 and NP_764201.1) or (NP_763954.1 and NP_763956.1 and NP_763957.1 and NP_763958.1 and NP_764198.1 and NP_764200.1 and NP_764201.1) or (NP_763954.1 and NP_763956.1 and NP_763957.1 and NP_764195.1 and NP_764198.1 and NP_764200.1 and NP_764201.1) or (NP_763954.1 and NP_763956.1 and NP_763958.1 and NP_764196.1 and NP_764198.1 and NP_764200.1 and NP_764201.1) or (NP_763954.1 and NP_763956.1 and NP_764195.1 and NP_764196.1 and NP_764198.1 and NP_764200.1 and NP_764201.1) or (NP_763954.1 and NP_763957.1 and NP_763958.1 and NP_764197.1 and NP_764198.1 and NP_764200.1 and NP_764201.1) or (NP_763954.1 and NP_763957.1 and NP_764195.1 and NP_764197.1 and NP_764198.1 and NP_764200.1 and NP_764201.1) or (NP_763954.1 and NP_763958.1 and NP_764196.1 and NP_764197.1 and NP_764198.1 and NP_764200.1 and NP_764201.1) or (NP_763954.1 and NP_764195.1 and NP_764196.1 and NP_764197.1 and NP_764198.1 and NP_764200.1 and NP_764201.1) or (NP_763955.1 and NP_763956.1 and NP_763957.1 and NP_763958.1 and NP_764199.1 and NP_764200.1 and NP_764201.1) or (NP_763955.1 and NP_763956.1 and NP_763957.1 and NP_764195.1 and NP_764199.1 and NP_764200.1 and NP_764201.1) or (NP_763955.1 and NP_763956.1 and NP_763958.1 and NP_764196.1 and NP_764199.1 and NP_764200.1 and NP_764201.1) or (NP_763955.1 and NP_763956.1 and NP_764195.1 and NP_764196.1 and NP_764199.1 and NP_764200.1 and NP_764201.1) or (NP_763955.1 and NP_763957.1 and NP_763958.1 and NP_764197.1 and NP_764199.1 and NP_764200.1 and NP_764201.1) or (NP_763955.1 and NP_763957.1 and NP_764195.1 and NP_764197.1 and NP_764199.1 and NP_764200.1 and NP_764201.1) or (NP_763955.1 and NP_763958.1 and NP_764196.1 and NP_764197.1 and NP_764199.1 and NP_764200.1 and NP_764201.1) or (NP_763955.1 and NP_764195.1 and NP_764196.1 and NP_764197.1 and NP_764199.1 and NP_764200.1 and NP_764201.1) or (NP_763956.1 and NP_763957.1 and NP_763958.1 and NP_764198.1 and NP_764199.1 and NP_764200.1 and NP_764201.1) or (NP_763956.1 and NP_763957.1 and NP_764195.1 and NP_764198.1 and NP_764199.1 and NP_764200.1 and NP_764201.1) or (NP_763956.1 and NP_763958.1 and NP_764196.1 and NP_764198.1 and NP_764199.1 and NP_764200.1 and NP_764201.1) or (NP_763956.1 and NP_764195.1 and NP_764196.1 and NP_764198.1 and NP_764199.1 and NP_764200.1 and NP_764201.1) or (NP_763957.1 and NP_763958.1 and NP_764197.1 and NP_764198.1 and NP_764199.1 and NP_764200.1 and NP_764201.1) or (NP_763957.1 and NP_764195.1 and NP_764197.1 and NP_764198.1 and NP_764199.1 and NP_764200.1 and NP_764201.1) or (NP_763958.1 and NP_764196.1 and NP_764197.1 and NP_764198.1 and NP_764199.1 and NP_764200.1 and NP_764201.1) or (NP_764195.1 and NP_764196.1 and NP_764197.1 and NP_764198.1 and NP_764199.1 and NP_764200.1 and NP_764201.1)

28. Sodium proton antiporter (H:NA is 1.5)
   2 Sodium [cytosol] + 3 H+ [extracellular space] -> 3 H+ [cytosol] + 2 Sodium [extracellular space]
   Genes: NP_763959.1 or NP_764192.1

29. Ammonia reversible transport
   Ammonium [extracellular space] <-> Ammonium [cytosol]
   Genes: none (spontaneous)

30. NMN transport via NMN glycohydrolase, EC 3.2.2.14
   H2O [cytosol] + NMN [extracellular space] -> H+ [cytosol] + Nicotinamide [cytosol] + Alpha-D-Ribose 5-phosphate [cytosol]

31. NO transport (diffusion)
   Nitric oxide [extracellular space] <-> Nitric oxide [cytosol]

32. O2 transport  diffusion
   O2 [extracellular space] <-> O2 [cytosol]
   Genes: none (spontaneous)

33. Phosphate reversible transport via symport
   H+ [extracellular space] + Phosphate [extracellular space] <-> H+ [cytosol] + Phosphate [cytosol]
   Genes: NP_763987.1

34. Na+/Proline-L symporter
   Sodium [extracellular space] + L-Proline [extracellular space] -> Sodium [cytosol] + L-Proline [cytosol]
   Genes: NP_765142.1

35. Putrescine/ornithine antiporter
   Ornithine [cytosol] + Putrescine [extracellular space] <-> Putrescine [cytosol] + Ornithine [extracellular space]

36. Spermidine transport out via proton antiport
   Spermidine [cytosol] + H+ [extracellular space] -> H+ [cytosol] + Spermidine [extracellular space]
   Genes: NP_764021.1

37. Thymidine transport in via sodium symport
   Sodium [extracellular space] + Thymidine [extracellular space] -> Sodium [cytosol] + Thymidine [cytosol]
   Genes: NP_763838.1 or NP_763974.1

38. Thiamine transport in via proton symport
   H+ [extracellular space] + Thiamin [extracellular space] -> H+ [cytosol] + Thiamin [cytosol]

39. Urea transport via facilitate diffusion
   Urea [extracellular space] <-> Urea [cytosol]
   Genes: NP_764532.1 or NP_765415.1

40. Uridine transport in via sodium symport
   Sodium [extracellular space] + Uridine [extracellular space] -> Sodium [cytosol] + Uridine [cytosol]
   Genes: NP_763838.1 or NP_763974.1

41. Xanthine reversible transport
   Xanthine [extracellular space] <-> Xanthine [cytosol]
   Genes: NP_765904.1

42. Citrate transport via succinate antiport
   Succinate [cytosol] + Citrate [extracellular space] -> Citrate [cytosol] + Succinate [extracellular space]
   Genes: NP_764017.1

43. Succintate transport via proton symport (3 H)
   3 H+ [extracellular space] + Succinate [extracellular space] -> 3 H+ [cytosol] + Succinate [cytosol]
   Genes: NP_765725.1

Subsystem: Transport, extracellular